Pyruvate metabolism in Escherichia coli KTE85
Subsystem of AGORA2 Escherichia coli KTE85, a genome-scale metabolic model of Escherichia coli KTE85, version 2.01. It holds 34 reactions and 78 genes.

- Water + S-(2-Hydroxyacyl)glutathione ⇌ 2-Hydroxy carboxylate + Reduced glutathione in the cytosol. S-(2-Hydroxyacyl)glutathione hydrolase, encoded by WP_001305312.1.
- Reduced glutathione + methylglyoxal → (R)-S-lactoylglutathionate(1-) in the cytosol. Lactoylglutathione Lyase (EC 4.4.1.5), encoded by WGO_RS15590 or WP_001237802.1. Rhea 19072; KEGG R02530; MetaNetX MNXR100355.
- Water + (R)-S-lactoylglutathionate(1-) → Reduced glutathione + proton + D-lactate in the cytosol. Hydroxyacylglutathione Hydrolase (EC 3.1.2.6), encoded by (WGO_RS13220 or WP_001052743.1) or WP_001305312.1. Rhea 25248; KEGG R01736; MetaNetX MNXR100353.
- 2 Ferricytochrome c + D-lactate → 2 Ferrocytochrome C + 2 proton + Pyruvate in the cytosol. D-Lactate dehydrogenase irreversible (EC 1.1.2.4, 1.1.2.5), encoded by WGO_RS12620 or WP_000097372.1 or WGO_RS17570. MetaNetX MNXR68632.
- 2-Oxobutanoate + proton + Pyruvate → (S)-2-Aceto-2-hydroxybutanoate + Carbon dioxide in the cytosol. 2-aceto-2-hydroxybutanoate synthase (EC 2.2.1.6), encoded by WP_000168476.1. MetaNetX MNXR76182.
- D-lactate + Nicotinamide adenine dinucleotide ⇌ proton + Nicotinamide adenine dinucleotide - reduced + Pyruvate in the cytosol. D-Lactate Dehydrogenase (EC 1.1.1.28), encoded by (WGO_RS17570 or WP_000097372.1 or WGO_RS12620) or (WP_000097372.1 or WGO_RS12620 or WGO_RS17570). Rhea 16372; KEGG R00704; MetaNetX MNXR101037.
- Coenzyme A + Pyruvate → Acetyl-CoA + Formate in the cytosol. pyruvate formate lyase (EC 2.3.1.54), encoded by (WGO_RS02220 or WGO_RS19985 or WGO_RS06790 or WGO_RS01090) or (WGO_RS19980 or WGO_RS01085 or WGO_RS19600 or WGO_RS02215). MetaNetX MNXR4175.
- Acetaldehyde + Coenzyme A + Nicotinamide adenine dinucleotide ⇌ Acetyl-CoA + proton + Nicotinamide adenine dinucleotide - reduced in the cytosol. acetaldehyde dehydrogenase (acetylating) (EC 1.2.1.10), encoded by WGO_RS18105 or WGO_RS10905. MetaNetX MNXR353.
- Acetyl-CoA + Carboxybiotin-carboxyl-carrier protein → Holocarboxylase (biotin covalent bound to Lys residue of apoC) + Malonyl-CoA in the cytosol. Acetyl-CoA:carbon-dioxide ligase (ADP-forming) (EC 6.4.1.2), encoded by WGO_RS17080 and WGO_RS11700. MetaNetX MNXR48676.
- Acetyl-CoA + Carbon dioxide + Reduced ferredoxin ⇌ Coenzyme A + Oxidized ferredoxin + proton + Pyruvate in the cytosol. Pyruvate-flavodoxin oxidoreductase (EC 1.2.7.-) (EC 1.2.7.1), encoded by WGO_RS17585. MetaNetX MNXR84837.
- Water + Pyruvate + Ubiquinone-8 → Acetate + Carbon dioxide + Ubiquinol-8 in the cytosol. pyruvate oxidase (EC 1.2.2.2), encoded by WGO_RS19745. MetaNetX MNXR55841.
- Acetate + ATP ⇌ Acetyl phosphate + ADP in the cytosol. acetate kinase (EC 2.7.2.1), encoded by (WP_000095707.1 or WGO_RS06785 or WGO_RS11800 or WGO_RS01120) or (WGO_RS01120 or WGO_RS06785). MetaNetX MNXR390.
- Acetyl phosphate + Water → Acetate + proton + hydrogenphosphate in the cytosol. acylphosphatase (2) (EC 3.6.1.7), encoded by WGO_RS19315. MetaNetX MNXR461.
- Acetate + Diphosphate → Acetyl phosphate + hydrogenphosphate in the cytosol. Pyrophosphate:acetate phosphotransferase, encoded by WGO_RS09590 or WP_000037976.1 or WP_000855408.1 or WGO_RS23035 or WGO_RS03110 or WP_001540234.1 or WP_000661659.1. MetaNetX MNXR8294.
- Acetyl-CoA + hydrogenphosphate ⇌ Acetyl phosphate + Coenzyme A in the cytosol. phosphotransacetylase (EC 2.3.1.8), encoded by WP_000584519.1 or WGO_RS11795 or WP_000086709.1. MetaNetX MNXR4502.
- proton + O2 + hydrogenphosphate + Pyruvate → Acetyl phosphate + Carbon dioxide + Hydrogen peroxide in the cytosol. pyruvate oxidase (EC 1.2.3.3), encoded by WP_000815372.1. MetaNetX MNXR4372.
- Formate + proton → Carbon dioxide + Hydrogen in the cytosol. Formate-hydrogen lyase (EC 1.2.1.2, 1.12.1.2), no gene assigned. MetaNetX MNXR68996.
- D-lactate + Ubiquinone-8 → Pyruvate + Ubiquinol-8 in the cytosol. D-lactate dehydrogenase (EC 1.1.2.4), encoded by WGO_RS17570 or WGO_RS12620 or WP_000097372.1. MetaNetX MNXR69308.
- (3S)-citramalyl-CoA(5-) ⇌ Water + itaconyl-CoA(5-) in the cytosol. L-Citramalyl-CoA hydro-lyase, encoded by WGO_RS03870.
- Aminoacetaldehyde + Water + Nicotinamide adenine dinucleotide ⇌ Glycine + 2 proton + Nicotinamide adenine dinucleotide - reduced in the cytosol. aldehyde dehydrogenase (aminoacetaldehyde, nad[c]) (EC 1.2.1.3), encoded by WP_001075694.1 or WP_000997839.1 or WP_001540054.1 or WP_000153502.1 or WP_000115979.1. MetaNetX MNXR27865.
- (R)-Acetoin ⇌ (S)-Acetoin in the cytosol. (R)-Acetoin racemase, encoded by WP_000816280.1 or WGO_RS05515.
- Nicotinamide adenine dinucleotide + (S)-2-Hydroxyglutarate ⇌ 2-Oxoglutarate + proton + Nicotinamide adenine dinucleotide - reduced in the cytosol. (S)-alpha-hydroxyglutarate dehydrogenase, encoded by WP_001350145.1.
- Carbon dioxide + Nicotinamide adenine dinucleotide - reduced + Succinyl-CoA → 2-Oxoglutarate + Coenzyme A + Nicotinamide adenine dinucleotide in the cytosol. 2-Oxogluterate synthase (EC 1.2.4.2, 1.8.1.4, 2.3.1.61), encoded by (WP_001540427.1 or WGO_RS01690 or WGO_RS20465) or WGO_RS01680 or (WGO_RS01685 or WGO_RS20460). MetaNetX MNXR595.
- D-Glyceraldehyde + proton + Nicotinamide adenine dinucleotide - reduced ⇌ Glycerol + Nicotinamide adenine dinucleotide in the cytosol. alcohol dehydrogenase (glycerol) (EC 1.1.1.1), encoded by WP_001058819.1 or WGO_RS20645 or WP_000135343.1 or WGO_RS09580 or WGO_RS18105 or WP_001538461.1 or WGO_RS04400 or WGO_RS00145 or WGO_RS16540 or WP_001350789.1. MetaNetX MNXR68334.
- glycerone + Phosphoenolpyruvate → Dihydroxyacetone phosphate + Pyruvate in the cytosol. Dihydroxyacetone phosphotransferase (EC 2.7.1.121), encoded by WGO_RS18310 or WGO_RS18310 or WGO_RS18310 or WGO_RS18305 or WGO_RS18310 or WGO_RS18300. MetaNetX MNXR1539.
- Dihydroxyacetone phosphate → methylglyoxal + hydrogenphosphate in the cytosol. Methylglyoxal Synthase (EC 4.2.3.3), encoded by WP_000424181.1 or WGO_RS19340. Rhea 17940; KEGG R01016; MetaNetX MNXR101551.
- Water + (S)-lactaldehyde + Nicotinamide adenine dinucleotide → 2 proton + L-lactate + Nicotinamide adenine dinucleotide - reduced in the cytosol. Lactaldehyde Dehydrogenase (EC 1.2.1.22), encoded by WGO_RS04410 or WGO_RS01150 or WGO_RS16845. Rhea 14280; KEGG R01446; MetaNetX MNXR101018.
- L-lactate → Acetaldehyde + Formate in the cytosol. S lactate acetaldehyde lyase formate forming, encoded by WGO_RS24710.
- 2 Ferricytochrome c + L-lactate → 2 Ferrocytochrome C + 2 proton + Pyruvate in the cytosol. L-Lactate dehydrogenase, irreversible, encoded by WGO_RS04295.
- L-lactate + Ubiquinone-8 → Pyruvate + Ubiquinol-8 in the cytosol. L-Lactate dehydrogenase (ubiquinone) (EC 1.1.2.3), encoded by WGO_RS04295. MetaNetX MNXR55668.
- L-lactate + Menaquinone 8 → Menaquinol 8 + Pyruvate in the cytosol. L-Lactate dehydrogenase (menaquinone) (EC 1.1.2.3), encoded by WGO_RS04295. MetaNetX MNXR69304.
- glycolaldehyde + proton + Nicotinamide adenine dinucleotide - reduced ⇌ 1,2-Ethanediol + Nicotinamide adenine dinucleotide in the cytosol. Lactaldehyde reductase (glycolaldehyde), encoded by WGO_RS08620 or WP_001539479.1. MetaNetX MNXR14888.
- L-malate + Nicotinamide adenine dinucleotide phosphate → Carbon dioxide + Nicotinamide adenine dinucleotide phosphate - reduced + Pyruvate in the cytosol. Malic Enzyme (NADP) (EC 1.1.1.40), encoded by WGO_RS10865. Rhea 18256; KEGG R00216; MetaNetX MNXR101443.
- Carbon dioxide + Water + Phosphoenolpyruvate → proton + Oxaloacetate + hydrogenphosphate in the cytosol. phosphoenolpyruvate carboxylase (EC 4.1.1.31), encoded by WP_001005579.1 or WGO_RS02195.